A KEGG organism pathway
Organism: Moraxella sp. K02 (Prokaryotes > Bacteria > other Gammaproteobacteria > Moraxella)
The steps and any description are KEGG's general ones. This genome's genes are matched to them by orthology.
Only part of this genome's gene assignments is listed here.

## Reactions
* UDP-N-acetyl-alpha-D-glucosamine => UDP-N-acetyl-3-(1-carboxyvinyl)-D-glucosamine. Phosphoenolpyruvate + UDP-N-acetyl-alpha-D-glucosamine <=> UDP-N-acetyl-3-(1-carboxyvinyl)-D-glucosamine + Orthophosphate (R00660, EC 2.5.1.7). Catalysed by UDP-N-acetylglucosamine 1-carboxyvinyltransferase: murA (MOXK02_16330).
* UDP-N-acetyl-3-(1-carboxyvinyl)-D-glucosamine => UDP-N-acetylmuramate. UDP-N-acetylmuramate + NAD+ <=> UDP-N-acetyl-3-(1-carboxyvinyl)-D-glucosamine + NADH + H+ (R03191, EC 1.3.1.98). Catalysed by UDP-N-acetylmuramate dehydrogenase: murB (MOXK02_12140).
* UDP-N-acetylmuramate => UDP-N-acetylmuramoyl-L-alanine. ATP + UDP-N-acetylmuramate + L-Alanine <=> ADP + Orthophosphate + UDP-N-acetylmuramoyl-L-alanine (R03193, EC 6.3.2.8). Catalysed by UDP-N-acetylmuramate--alanine ligase: murC (MOXK02_03190).
* UDP-N-acetylmuramoyl-L-alanine => UDP-N-acetylmuramoyl-L-alanyl-D-glutamate. ATP + UDP-N-acetylmuramoyl-L-alanine + D-Glutamate <=> ADP + Orthophosphate + UDP-N-acetylmuramoyl-L-alanyl-D-glutamate (R02783, EC 6.3.2.9). Catalysed by UDP-N-acetylmuramoylalanine--D-glutamate ligase: murD (MOXK02_00430).
* UDPMurNAc(oyl-L-Ala-D-gamma-Glu-L-Lys-D-Ala-D-Ala) + di-trans,poly-cis-Undecaprenyl phosphate => MurAc(oyl-L-Ala-D-gamma-Glu-L-Lys-D-Ala-D-Ala)-diphospho-undecaprenol. UDPMurNAc(oyl-L-Ala-D-gamma-Glu-L-Lys-D-Ala-D-Ala) + di-trans,poly-cis-Undecaprenyl phosphate <=> UMP + MurAc(oyl-L-Ala-D-gamma-Glu-L-Lys-D-Ala-D-Ala)-diphospho-undecaprenol (R05629, EC 2.7.8.13). Catalysed by phospho-N-acetylmuramoyl-pentapeptide-transferase: mraY (MOXK02_19750).
* MurAc(oyl-L-Ala-D-gamma-Glu-L-Lys-D-Ala-D-Ala)-diphospho-undecaprenol => Undecaprenyl-diphospho-N-acetylmuramoyl-(N-acetylglucosamine)-L-alanyl-gamma-D-glutamyl-L-lysyl-D-alanyl-D-alanine. MurAc(oyl-L-Ala-D-gamma-Glu-L-Lys-D-Ala-D-Ala)-diphospho-undecaprenol + UDP-N-acetyl-alpha-D-glucosamine <=> Undecaprenyl-diphospho-N-acetylmuramoyl-(N-acetylglucosamine)-L-alanyl-gamma-D-glutamyl-L-lysyl-D-alanyl-D-alanine + UDP (R05662, EC 2.4.1.227). Catalysed by UDP-N-acetylglucosamine--N-acetylmuramyl-(pentapeptide) pyrophosphoryl-undecaprenol N-acetylglucosamine transferase: murG (MOXK02_03180).
* UDP-N-acetylmuramoyl-L-alanyl-D-glutamyl-6-carboxy-L-lysyl-D-alanyl-D-alanine + di-trans,poly-cis-Undecaprenyl phosphate => Undecaprenyl-diphospho-N-acetylmuramoyl-L-alanyl-D-glutamyl-meso-2,6-diaminopimeloyl-D-alanyl-D-alanine. UDP-N-acetylmuramoyl-L-alanyl-D-glutamyl-6-carboxy-L-lysyl-D-alanyl-D-alanine + di-trans,poly-cis-Undecaprenyl phosphate <=> UMP + Undecaprenyl-diphospho-N-acetylmuramoyl-L-alanyl-D-glutamyl-meso-2,6-diaminopimeloyl-D-alanyl-D-alanine (R05630, EC 2.7.8.13). Catalysed by phospho-N-acetylmuramoyl-pentapeptide-transferase: mraY.
* Undecaprenyl-diphospho-N-acetylmuramoyl-L-alanyl-D-glutamyl-meso-2,6-diaminopimeloyl-D-alanyl-D-alanine => Undecaprenyl-diphospho-N-acetylmuramoyl-(N-acetylglucosamine)-L-alanyl-D-glutamyl-meso-2,6-diaminopimeloyl-D-alanyl-D-alanine. Undecaprenyl-diphospho-N-acetylmuramoyl-L-alanyl-D-glutamyl-meso-2,6-diaminopimeloyl-D-alanyl-D-alanine + UDP-N-acetyl-alpha-D-glucosamine <=> Undecaprenyl-diphospho-N-acetylmuramoyl-(N-acetylglucosamine)-L-alanyl-D-glutamyl-meso-2,6-diaminopimeloyl-D-alanyl-D-alanine + UDP (R05032, EC 2.4.1.227). Catalysed by UDP-N-acetylglucosamine--N-acetylmuramyl-(pentapeptide) pyrophosphoryl-undecaprenol N-acetylglucosamine transferase: murG.
* UDP-N-acetyl-3-(1-carboxyvinyl)-D-glucosamine => UDP-N-acetylmuramate. UDP-N-acetylmuramate + NADP+ <=> UDP-N-acetyl-3-(1-carboxyvinyl)-D-glucosamine + NADPH + H+ (R03192, EC 1.3.1.98). Catalysed by UDP-N-acetylmuramate dehydrogenase: murB.
* trans,trans-Farnesyl diphosphate => di-trans,poly-cis-Undecaprenyl diphosphate. trans,trans-Farnesyl diphosphate + 8 Isopentenyl diphosphate <=> di-trans,poly-cis-Undecaprenyl diphosphate + 8 Diphosphate (R06447, EC 2.5.1.31). Catalysed by undecaprenyl diphosphate synthase: uppS (MOXK02_09210).

## Other genes on the map
* ftsI (MOXK02_19790): cell division protein FtsI (penicillin-binding protein 3) [K03587; EC 3.4.16.4]
* mtgA (MOXK02_03710): peptidoglycan glycosyltransferase [K03814; EC 2.4.99.28]
* mrcB (MOXK02_08770): penicillin-binding protein 1B [K05365; EC 2.4.99.28, 3.4.16.4]
* ponA (MOXK02_05280): penicillin-binding protein 1A [K05366; EC 2.4.99.28, 3.4.16.4]
* mrdA (MOXK02_12300): penicillin-binding protein 2 [K05515; EC 3.4.16.4]
* rodA (MOXK02_08230): peptidoglycan glycosyltransferase [K05837; EC 2.4.99.28]
* dacC (MOXK02_11680): serine-type D-Ala-D-Ala carboxypeptidase (penicillin-binding protein 5/6) [K07258; EC 3.4.16.4]

The pathway described above: Peptidoglycan biosynthesis - Moraxella sp. K02
KEGG pathway mork00550
Class: Metabolism > Glycan biosynthesis and metabolism

Peptidoglycan is a macromolecule made of long aminosugar strands cross-linked by short peptides. It forms the cell wall in bacteria surrounding the cytoplasmic membrane. The glycan strands are typically comprised of repeating N-acetylglucosamine (GlcNAc) and N-acetylmuramic acid (MurNAc) disaccharides. Each MurNAc is linked to a peptide of three to five amino acid residues. Disaccharide subunits are first assembled on the cytoplasmic side of the bacterial membrane on a polyisoprenoid anchor (lipid I and II). Polymerization of disaccharide subunits by transglycosylases and cross-linking of glycan strands by transpeptidases occur on the other side of the membrane. Bacterial cell wall biosynthesis inhibitors form a major class of antibiotics.
